Generated from BioCyc Pathway/Genome Database (eriwitt/SBMLComp): oleate biosynthesis IV (anaerobic)
Organism: an organism or community that the file does not name
9 reactions and 7 genes.
The model file names no subsystems; reactions are grouped by the subsystem or pathway that their identifiers have in BiGG, VMH, KEGG or MetaCyc, so a group may be only a fragment of its pathway.

reaction | equation | compartment | EC | gene rule | PMID
RXN-16625 | a (7Z)-hexadec-7-enoyl-[acp] + a malonyl-[acp] + H+ -> a (9Z)-3-oxo-octadec-9-enoyl-[acp] + a holo-[acyl-carrier protein] + CO2 | CCO-CYTOSOL | 2.3.1.41, 2.3.1.179 | (Sfum_3714) or (Sfum_2631) or (Sfum_0113) or (Sfum_0933) or (Sfum_1375) | -
RXN-16615 | a (3Z)-dodec-3-enoyl-[acp] + a malonyl-[acp] + H+ <-> a (5Z)-3-oxo-tetradec-5-enoyl-[acp] + a holo-[acyl-carrier protein] + CO2 | CCO-CYTOSOL | 2.3.1.41, 2.3.1.179 | (Sfum_3714) or (Sfum_2631) or (Sfum_0113) or (Sfum_0933) or (Sfum_1375) | -
RXN-16621 | a (5Z)-tetradec-5-enoyl-[acp] + a malonyl-[acp] + H+ <-> a (7Z)-3-oxo-hexadec-7-enoyl-[acp] + a holo-[acyl-carrier protein] + CO2 | CCO-CYTOSOL | 2.3.1.41, 2.3.1.179 | (Sfum_3714) or (Sfum_2631) or (Sfum_0113) or (Sfum_0933) or (Sfum_1375) | -
RXN-16622 | a (7Z)-3-oxo-hexadec-7-enoyl-[acp] + NADPH + H+ -> a (3R,7Z)-3-hydroxy-hexadec-7-enoyl-[acp] + NADP+ | CCO-CYTOSOL | 1.1.1.100 | Sfum_1374 | -
RXN-16623 | a (3R,7Z)-3-hydroxy-hexadec-7-enoyl-[acp] -> a (2E,7Z)-hexadeca-2,7-dienoyl-[acp] + H2O | CCO-CYTOSOL | 4.2.1.59 | Sfum_3748 | -
RXN-16616 | a (3R,5Z)-3-hydroxy-tetradec-5-enoyl-[acp] + NADP+ <-> a (5Z)-3-oxo-tetradec-5-enoyl-[acp] + NADPH + H+ | CCO-CYTOSOL | 1.1.1.100 | Sfum_1374 | -
RXN-16626 | a (9Z)-3-oxo-octadec-9-enoyl-[acp] + NADPH + H+ -> a (3R,9Z)-3-hydroxy-octadec-9-enoyl-[acp] + NADP+ | CCO-CYTOSOL | 1.1.1.100 | Sfum_1374 | -
RXN-16627 | a (3R,9Z)-3-hydroxy-octadec-9-enoyl-[acp] -> a (2E,9Z)-octadeca-2,9-dienoyl-[acp] + H2O | CCO-CYTOSOL | 4.2.1.59 | Sfum_3748 | -
RXN-16619 | a (3R,5Z)-3-hydroxy-tetradec-5-enoyl-[acp] <-> a (2E,5Z)-tetradeca-2,5-dienoyl-[acp] + H2O | CCO-CYTOSOL | 4.2.1.59 | Sfum_3748 | -

Genes: Sfum_3714, Sfum_2631, Sfum_0113, Sfum_0933, Sfum_1375, Sfum_1374, Sfum_3748